GCF_964246095.1 (pascalaldo/bigg_models_data): Secondary transporters
Organism: an organism or community that the file does not name
9 reactions and 7 genes.
The model file names no subsystems; reactions are grouped by the subsystem or pathway that their identifiers have in BiGG, VMH, KEGG or MetaCyc, so a group may be only a fragment of its pathway.

1. CELBt2
   Cellobiose [extracellular space] + H+ [extracellular space] -> Cellobiose [cytosol] + H+ [cytosol]
   Genes: CLOINNGCF_964246095_04140

2. GALt2_3
   Beta D-Galactose [extracellular space] + H+ [extracellular space] -> Beta D-Galactose [cytosol] + H+ [cytosol]
   Genes: CLOINNGCF_964246095_04140

3. GLCAt2
   Alpha D-glucose [extracellular space] + H+ [extracellular space] -> Alpha D-glucose [cytosol] + H+ [cytosol]
   Genes: CLOINNGCF_964246095_04140

4. MALt3r
   H+ [extracellular space] + L-Malate [cytosol] -> H+ [cytosol] + L-Malate [extracellular space]
   Genes: CLOINNGCF_964246095_07450 or CLOINNGCF_964246095_20395

5. NAt6
   H+ [extracellular space] + Sodium [extracellular space] -> H+ [cytosol] + Sodium [cytosol]
   Genes: CLOINNGCF_964246095_07295

6. D sorbitol transport in via proton symport (SBTt2)
   H+ [extracellular space] + D-Sorbitol [extracellular space] -> H+ [cytosol] + D-Sorbitol [cytosol]
   Genes: CLOINNGCF_964246095_04140

7. XANt3
   Uracil [extracellular space] + Xanthine [extracellular space] -> Uracil [cytosol] + Xanthine [cytosol]
   Genes: CLOINNGCF_964246095_14255

8. Major Facilitator(MFS) TCDB:2.A.18.6.3 (r1143)
   L-Aspartate [extracellular space] + Sodium [extracellular space] -> L-Aspartate [cytosol] + Sodium [cytosol]
   Genes: CLOINNGCF_964246095_17080

9. Major Facilitator(MFS) TCDB:2.A.1.14.6 (r2136)
   Sodium [extracellular space] + Phosphate [extracellular space] -> Sodium [cytosol] + Phosphate [cytosol]
   Genes: CLOINNGCF_964246095_09910

Genes: CLOINNGCF_964246095_04140, CLOINNGCF_964246095_07450, CLOINNGCF_964246095_20395, CLOINNGCF_964246095_07295, CLOINNGCF_964246095_14255, CLOINNGCF_964246095_17080, CLOINNGCF_964246095_09910